blankName (saracardoso/Metabolic_Models): Bile acid recycling
Organism: Homo sapiens
33 reactions and 16 genes.

- H2O + sulfoglycolithocholate -> glycolithocholate + H+ + sulfate in the cytosol. MAR01847 (EC 3.1.6.2), encoded by STS. PMID 1606923, 10049998. Closed in the default model.
- AMP + choloyl-CoA + PPi <-> ATP + cholate + CoA in the endoplasmic reticulum. MAR01848 (EC 6.2.1.7), encoded by SLC27A5 or SLC27A2. PMID 10749848, 10884298, 438652.
- cholate [extracellular] + GSH [cytosol] + HCO3- [cytosol] -> cholate [cytosol] + GSH [extracellular] + HCO3- [extracellular]. MAR01875, encoded by SLC7A9 or SLCO1A2 or SLCO1B3. PMID 11076394, 11076396, 14579113. Closed in the default model.
- cholate [extracellular] + HCO3- [cytosol] + S-glutathionyl-2-4-dinitrobenzene [cytosol] <-> cholate [cytosol] + HCO3- [extracellular] + S-glutathionyl-2-4-dinitrobenzene [extracellular]. MAR01881, encoded by SLC7A9 or SLCO1A2 or SLCO1B3. PMID 11076394, 11076396, 14579113.
- chenodiol [extracellular] + HCO3- [cytosol] + S-glutathionyl-2-4-dinitrobenzene [cytosol] <-> chenodiol [cytosol] + HCO3- [extracellular] + S-glutathionyl-2-4-dinitrobenzene [extracellular]. MAR01887, encoded by SLC7A9 or SLCO1A2 or SLCO1B3. PMID 11076394, 11076396, 14579113.
- ATP [cytosol] + chenodiol [cytosol] + H2O [cytosol] -> ADP [cytosol] + chenodiol [extracellular] + H+ [cytosol] + Pi [cytosol]. MAR01853, encoded by ABCC2 or ABCC1. PMID 14716480, 15209530, 15297262. Closed in the default model.
- chenodiol [extracellular] + 2 Na+ [extracellular] -> chenodiol [cytosol] + 2 Na+ [cytosol]. MAR01864, encoded by SLC10A1 or SLC10A2. PMID 11076396, 11819755, 17404808, 6384004. Closed in the default model.
- chenodiol [extracellular] + glutathionyl-leukotriene C4 [cytosol] + HCO3- [cytosol] -> chenodiol [cytosol] + glutathionyl-leukotriene C4 [extracellular] + HCO3- [extracellular]. MAR01886, encoded by SLC7A9 or SLCO1A2 or SLCO1B3. PMID 11076394, 11076396, 14579113. Closed in the default model.
- chenodiol [extracellular] + HCO3- [cytosol] + S-glutathionyl-ethacrynic acid [cytosol] -> chenodiol [cytosol] + HCO3- [extracellular] + S-glutathionyl-ethacrynic acid [extracellular]. MAR01888, encoded by SLC7A9 or SLCO1A2 or SLCO1B3. PMID 11076394, 11076396, 14579113. Closed in the default model.
- cholate [extracellular] + glutathionyl-leukotriene C4 [cytosol] + HCO3- [cytosol] -> cholate [cytosol] + glutathionyl-leukotriene C4 [extracellular] + HCO3- [extracellular]. MAR01880, encoded by SLC7A9 or SLCO1A2 or SLCO1B3. PMID 11076394, 11076396, 14579113. Closed in the default model.
- cholate [extracellular] + HCO3- [cytosol] + S-glutathionyl-ethacrynic acid [cytosol] -> cholate [cytosol] + HCO3- [extracellular] + S-glutathionyl-ethacrynic acid [extracellular]. MAR01882, encoded by SLC7A9 or SLCO1A2 or SLCO1B3. PMID 11076394, 11076396, 14579113. Closed in the default model.
- ATP [cytosol] + bilirubin-bisglucuronoside [cytosol] + H2O [cytosol] -> ADP [cytosol] + bilirubin-bisglucuronoside [extracellular] + H+ [cytosol] + Pi [cytosol]. MAR01896, encoded by ABCC2 or ABCC1 or ABCC3. PMID 16983557, 16847695. Closed in the default model.
- glycocholate [extracellular] + Na+ [extracellular] -> glycocholate [cytosol] + Na+ [cytosol]. MAR01862, encoded by SLC10A1 or SLC10A2. PMID 15297262. Closed in the default model.
- ATP [cytosol] + glycocholate [cytosol] + H2O [cytosol] -> ADP [cytosol] + glycocholate [extracellular] + H+ [cytosol] + Pi [cytosol]. MAR01868, encoded by ABCB11 or ABCC3 or ABCC4 or SLC51A or SLC51B or ABCC11. PMID 12663868, 17404808, 11076396. Closed in the default model.
- glycocholate [extracellular] + 2 Na+ [extracellular] -> glycocholate [cytosol] + 2 Na+ [cytosol]. MAR01863, encoded by SLC10A1 or SLC10A2. PMID 11076396, 11819755, 17404808, 6384004. Closed in the default model.
- glycocholate [extracellular] + GSH [cytosol] + HCO3- [cytosol] -> glycocholate [cytosol] + GSH [extracellular] + HCO3- [extracellular]. MAR01876, encoded by SLC7A9 or SLCO1A2 or SLCO1B3. PMID 11076394, 11076396, 14579113. Closed in the default model.
- glutathionyl-leukotriene C4 [cytosol] + glycocholate [extracellular] + HCO3- [cytosol] -> glutathionyl-leukotriene C4 [extracellular] + glycocholate [cytosol] + HCO3- [extracellular]. MAR01883, encoded by SLC7A9 or SLCO1A2 or SLCO1B3. PMID 11076394, 11076396, 14579113. Closed in the default model.
- glycocholate [extracellular] + HCO3- [cytosol] + S-glutathionyl-2-4-dinitrobenzene [cytosol] -> glycocholate [cytosol] + HCO3- [extracellular] + S-glutathionyl-2-4-dinitrobenzene [extracellular]. MAR01884, encoded by SLC7A9 or SLCO1A2 or SLCO1B3. PMID 11076394, 11076396, 14579113. Closed in the default model.
- glycocholate [extracellular] + HCO3- [cytosol] + S-glutathionyl-ethacrynic acid [cytosol] -> glycocholate [cytosol] + HCO3- [extracellular] + S-glutathionyl-ethacrynic acid [extracellular]. MAR01885, encoded by SLC7A9 or SLCO1A2 or SLCO1B3. PMID 11076394, 11076396, 14579113. Closed in the default model.
- 2 Na+ [extracellular] + taurocholate [extracellular] -> 2 Na+ [cytosol] + taurocholate [cytosol]. MAR01865, encoded by SLC10A1 or SLC10A2. PMID 11076396, 11819755, 17404808, 6384004. Closed in the default model.
- ATP [cytosol] + H2O [cytosol] + taurocholate [cytosol] -> ADP [cytosol] + H+ [cytosol] + Pi [cytosol] + taurocholate [extracellular]. MAR01870, encoded by ABCB11 or ABCC3 or ABCC4 or SLC51A or SLC51B or ABCC11. PMID 12663868, 17404808, 11076396. Closed in the default model.
- GSH [cytosol] + HCO3- [cytosol] + taurocholate [extracellular] -> GSH [extracellular] + HCO3- [extracellular] + taurocholate [cytosol]. MAR01877, encoded by SLC7A9 or SLCO1A2 or SLCO1B3. PMID 11076394, 11076396, 14579113. Closed in the default model.
- glutathionyl-leukotriene C4 [cytosol] + HCO3- [cytosol] + taurocholate [extracellular] -> glutathionyl-leukotriene C4 [extracellular] + HCO3- [extracellular] + taurocholate [cytosol]. MAR01889, encoded by SLC7A9 or SLCO1A2 or SLCO1B3. PMID 11076394, 11076396, 14579113. Closed in the default model.
- HCO3- [cytosol] + S-glutathionyl-2-4-dinitrobenzene [cytosol] + taurocholate [extracellular] -> HCO3- [extracellular] + S-glutathionyl-2-4-dinitrobenzene [extracellular] + taurocholate [cytosol]. MAR01890, encoded by SLC7A9 or SLCO1A2 or SLCO1B3. PMID 11076394, 11076396, 14579113. Closed in the default model.
- HCO3- [cytosol] + S-glutathionyl-ethacrynic acid [cytosol] + taurocholate [extracellular] -> HCO3- [extracellular] + S-glutathionyl-ethacrynic acid [extracellular] + taurocholate [cytosol]. MAR01891, encoded by SLC7A9 or SLCO1A2 or SLCO1B3. PMID 11076394, 11076396, 14579113. Closed in the default model.
- 2 Na+ [extracellular] + taurochenodeoxycholate [extracellular] -> 2 Na+ [cytosol] + taurochenodeoxycholate [cytosol]. MAR01866, encoded by SLC10A1 or SLC10A2. PMID 11076396, 11819755, 17404808, 6384004. Closed in the default model.
- ATP [cytosol] + H2O [cytosol] + taurochenodeoxycholate [cytosol] -> ADP [cytosol] + H+ [cytosol] + Pi [cytosol] + taurochenodeoxycholate [extracellular]. MAR01872, encoded by ABCB11 or ABCC1 or ABCC3 or ABCC4 or SLC51A or SLC51B. PMID 12663868, 17404808, 11076396. Closed in the default model.
- GSH [cytosol] + HCO3- [cytosol] + taurochenodeoxycholate [extracellular] -> GSH [extracellular] + HCO3- [extracellular] + taurochenodeoxycholate [cytosol]. MAR01879, encoded by SLC7A9 or SLCO1A2 or SLCO1B3. PMID 11076394, 11076396, 14579113. Closed in the default model.
- glutathionyl-leukotriene C4 [cytosol] + HCO3- [cytosol] + taurochenodeoxycholate [extracellular] -> glutathionyl-leukotriene C4 [extracellular] + HCO3- [extracellular] + taurochenodeoxycholate [cytosol]. MAR01892, encoded by SLC7A9 or SLCO1A2 or SLCO1B3. PMID 11076394, 11076396, 14579113. Closed in the default model.
- HCO3- [cytosol] + S-glutathionyl-2-4-dinitrobenzene [cytosol] + taurochenodeoxycholate [extracellular] -> HCO3- [extracellular] + S-glutathionyl-2-4-dinitrobenzene [extracellular] + taurochenodeoxycholate [cytosol]. MAR01893, encoded by SLC7A9 or SLCO1A2 or SLCO1B3. PMID 11076394, 11076396, 14579113. Closed in the default model.
- HCO3- [cytosol] + S-glutathionyl-ethacrynic acid [cytosol] + taurochenodeoxycholate [extracellular] -> HCO3- [extracellular] + S-glutathionyl-ethacrynic acid [extracellular] + taurochenodeoxycholate [cytosol]. MAR01894, encoded by SLC7A9 or SLCO1A2 or SLCO1B3. PMID 11076394, 11076396, 14579113. Closed in the default model.
- glycochenodeoxycholate [extracellular] + 2 Na+ [extracellular] -> glycochenodeoxycholate [cytosol] + 2 Na+ [cytosol]. MAR01867, encoded by SLC10A1 or SLC10A2. PMID 11076396, 11819755, 17404808, 6384004. Closed in the default model.
- ATP [cytosol] + glycochenodeoxycholate [cytosol] + H2O [cytosol] -> ADP [cytosol] + glycochenodeoxycholate [extracellular] + H+ [cytosol] + Pi [cytosol]. MAR01874, encoded by ABCB11 or ABCC3 or ABCC4 or SLC51A or SLC51B. PMID 12663868, 17404808, 11076396. Closed in the default model.

Genes: STS, SLC27A5, SLC27A2, ABCC2, ABCC1, SLC10A1, SLC10A2, ABCB11, ABCC3, ABCC4, SLC51A, SLC51B, ABCC11, SLC7A9, SLCO1A2, SLCO1B3